# Metabolic pathways - Staphylococcus taiwanensis (part 1 of 6)
KEGG pathway stas01100
Organism: Staphylococcus taiwanensis (Prokaryotes > Bacteria > Bacilli > Staphylococcus)
The steps and any description are KEGG's general ones. This genome's genes are matched to them by orthology.
Class: Pathway map

Fatty acid biosynthesis, elongation (module M00083, complete in this genome):
1. Acetyl-[acyl-carrier protein] + Malonyl-[acyl-carrier protein] <=> Acetoacetyl-[acp]. Acetyl-[acyl-carrier protein] + Malonyl-[acyl-carrier protein] <=> Acetoacetyl-[acp] + CO2 + Acyl-carrier protein (R04355, EC 2.3.1.179). Catalysed by 3-oxoacyl-[acyl-carrier-protein] synthase II: fabF (HYI43_09225).
2. Acetoacetyl-[acp] <=> (3R)-3-Hydroxybutanoyl-[acyl-carrier protein]. (3R)-3-Hydroxybutanoyl-[acyl-carrier protein] + NADP+ <=> Acetoacetyl-[acp] + NADPH + H+ (R04533, EC 1.1.1.100). Catalysed by 3-oxoacyl-[acyl-carrier protein] reductase: HYI43_01860, HYI43_07570, fabG (HYI43_07815).
3. (3R)-3-Hydroxybutanoyl-[acyl-carrier protein] <=> But-2-enoyl-[acyl-carrier protein]. (3R)-3-Hydroxybutanoyl-[acyl-carrier protein] <=> But-2-enoyl-[acyl-carrier protein] + H2O (R04428, EC 4.2.1.59). Catalysed by 3-hydroxyacyl-[acyl-carrier-protein] dehydratase: fabZ (HYI43_04455).
4. But-2-enoyl-[acyl-carrier protein] <=> Butyryl-[acp]. Butyryl-[acp] + NAD+ <=> But-2-enoyl-[acyl-carrier protein] + NADH + H+ (R04429, EC 1.3.1.9). Catalysed by enoyl-[acyl-carrier protein] reductase I: fabI (HYI43_09110). Alternatively: Butyryl-[acp] + NADP+ <=> But-2-enoyl-[acyl-carrier protein] + NADPH + H+ (R04430, EC 1.3.1.10). Catalysed by enoyl-[acyl-carrier protein] reductase I: fabI.
5. Butyryl-[acp] + Malonyl-[acyl-carrier protein] <=> 3-Oxohexanoyl-[acp]. Butyryl-[acp] + Malonyl-[acyl-carrier protein] <=> 3-Oxohexanoyl-[acp] + CO2 + Acyl-carrier protein (R04952, EC 2.3.1.179). Catalysed by 3-oxoacyl-[acyl-carrier-protein] synthase II: fabF.
6. 3-Oxohexanoyl-[acp] <=> (3R)-3-Hydroxyhexanoyl-[acyl-carrier protein]. (3R)-3-Hydroxyhexanoyl-[acyl-carrier protein] + NADP+ <=> 3-Oxohexanoyl-[acp] + NADPH + H+ (R04953, EC 1.1.1.100). Catalysed by 3-oxoacyl-[acyl-carrier protein] reductase: HYI43_01860, HYI43_07570, fabG.
7. (3R)-3-Hydroxyhexanoyl-[acyl-carrier protein] <=> trans-Hex-2-enoyl-[acp]. (3R)-3-Hydroxyhexanoyl-[acyl-carrier protein] <=> trans-Hex-2-enoyl-[acp] + H2O (R04954, EC 4.2.1.59). Catalysed by 3-hydroxyacyl-[acyl-carrier-protein] dehydratase: fabZ.
8. trans-Hex-2-enoyl-[acp] <=> Hexanoyl-[acp]. Hexanoyl-[acp] + NAD+ <=> trans-Hex-2-enoyl-[acp] + NADH + H+ (R04955, EC 1.3.1.9). Catalysed by enoyl-[acyl-carrier protein] reductase I: fabI. Alternatively: Hexanoyl-[acp] + NADP+ <=> trans-Hex-2-enoyl-[acp] + NADPH + H+ (R04956, EC 1.3.1.10). Catalysed by enoyl-[acyl-carrier protein] reductase I: fabI.
9. Hexanoyl-[acp] + Malonyl-[acyl-carrier protein] <=> 3-Oxooctanoyl-[acp]. Hexanoyl-[acp] + Malonyl-[acyl-carrier protein] <=> 3-Oxooctanoyl-[acp] + CO2 + Acyl-carrier protein (R04957, EC 2.3.1.179). Catalysed by 3-oxoacyl-[acyl-carrier-protein] synthase II: fabF.
10. 3-Oxooctanoyl-[acp] <=> (3R)-3-Hydroxyoctanoyl-[acyl-carrier protein]. (3R)-3-Hydroxyoctanoyl-[acyl-carrier protein] + NADP+ <=> 3-Oxooctanoyl-[acp] + NADPH + H+ (R04536, EC 1.1.1.100). Catalysed by 3-oxoacyl-[acyl-carrier protein] reductase: HYI43_01860, HYI43_07570, fabG.
11. (3R)-3-Hydroxyoctanoyl-[acyl-carrier protein] <=> trans-Oct-2-enoyl-[acp]. (3R)-3-Hydroxyoctanoyl-[acyl-carrier protein] <=> trans-Oct-2-enoyl-[acp] + H2O (R04537, EC 4.2.1.59). Catalysed by 3-hydroxyacyl-[acyl-carrier-protein] dehydratase: fabZ.
12. trans-Oct-2-enoyl-[acp] <=> Octanoyl-[acp]. Octanoyl-[acp] + NAD+ <=> trans-Oct-2-enoyl-[acp] + NADH + H+ (R04958, EC 1.3.1.9). Catalysed by enoyl-[acyl-carrier protein] reductase I: fabI. Alternatively: Octanoyl-[acp] + NADP+ <=> trans-Oct-2-enoyl-[acp] + NADPH + H+ (R04959, EC 1.3.1.10). Catalysed by enoyl-[acyl-carrier protein] reductase I: fabI.
13. Octanoyl-[acp] + Malonyl-[acyl-carrier protein] <=> 3-Oxodecanoyl-[acp]. Octanoyl-[acp] + Malonyl-[acyl-carrier protein] <=> 3-Oxodecanoyl-[acp] + CO2 + Acyl-carrier protein (R04960, EC 2.3.1.179). Catalysed by 3-oxoacyl-[acyl-carrier-protein] synthase II: fabF.
14. 3-Oxodecanoyl-[acp] <=> (3R)-3-Hydroxydecanoyl-[acyl-carrier protein]. (3R)-3-Hydroxydecanoyl-[acyl-carrier protein] + NADP+ <=> 3-Oxodecanoyl-[acp] + NADPH (R04534, EC 1.1.1.100). Catalysed by 3-oxoacyl-[acyl-carrier protein] reductase: HYI43_01860, HYI43_07570, fabG.
15. (3R)-3-Hydroxydecanoyl-[acyl-carrier protein] <=> trans-Dec-2-enoyl-[acp]. (3R)-3-Hydroxydecanoyl-[acyl-carrier protein] <=> trans-Dec-2-enoyl-[acp] + H2O (R04535, EC 4.2.1.59). Catalysed by 3-hydroxyacyl-[acyl-carrier-protein] dehydratase: fabZ.
16. trans-Dec-2-enoyl-[acp] <=> Decanoyl-[acp]. Decanoyl-[acp] + NAD+ <=> trans-Dec-2-enoyl-[acp] + NADH + H+ (R04961, EC 1.3.1.9). Catalysed by enoyl-[acyl-carrier protein] reductase I: fabI. Alternatively: Decanoyl-[acp] + NADP+ <=> trans-Dec-2-enoyl-[acp] + NADPH + H+ (R04962, EC 1.3.1.10). Catalysed by enoyl-[acyl-carrier protein] reductase I: fabI.
17. Decanoyl-[acp] + Malonyl-[acyl-carrier protein] <=> 3-Oxododecanoyl-[acp]. Decanoyl-[acp] + Malonyl-[acyl-carrier protein] <=> 3-Oxododecanoyl-[acp] + CO2 + Acyl-carrier protein (R04963, EC 2.3.1.179). Catalysed by 3-oxoacyl-[acyl-carrier-protein] synthase II: fabF.
18. 3-Oxododecanoyl-[acp] <=> (3R)-3-Hydroxydodecanoyl-[acyl-carrier protein]. (3R)-3-Hydroxydodecanoyl-[acyl-carrier protein] + NADP+ <=> 3-Oxododecanoyl-[acp] + NADPH + H+ (R04964, EC 1.1.1.100). Catalysed by 3-oxoacyl-[acyl-carrier protein] reductase: HYI43_01860, HYI43_07570, fabG.
19. (3R)-3-Hydroxydodecanoyl-[acyl-carrier protein] <=> trans-Dodec-2-enoyl-[acp]. (3R)-3-Hydroxydodecanoyl-[acyl-carrier protein] <=> trans-Dodec-2-enoyl-[acp] + H2O (R04965, EC 4.2.1.59). Catalysed by 3-hydroxyacyl-[acyl-carrier-protein] dehydratase: fabZ.
20. trans-Dodec-2-enoyl-[acp] <=> Dodecanoyl-[acyl-carrier protein]. Dodecanoyl-[acyl-carrier protein] + NAD+ <=> trans-Dodec-2-enoyl-[acp] + NADH + H+ (R04724, EC 1.3.1.9). Catalysed by enoyl-[acyl-carrier protein] reductase I: fabI. Alternatively: Dodecanoyl-[acyl-carrier protein] + NADP+ <=> trans-Dodec-2-enoyl-[acp] + NADPH + H+ (R04725, EC 1.3.1.10). Catalysed by enoyl-[acyl-carrier protein] reductase I: fabI.
21. Dodecanoyl-[acyl-carrier protein] + Malonyl-[acyl-carrier protein] <=> 3-Oxotetradecanoyl-[acp]. Dodecanoyl-[acyl-carrier protein] + Malonyl-[acyl-carrier protein] <=> 3-Oxotetradecanoyl-[acp] + CO2 + Acyl-carrier protein (R04726, EC 2.3.1.179). Catalysed by 3-oxoacyl-[acyl-carrier-protein] synthase II: fabF.
22. 3-Oxotetradecanoyl-[acp] <=> (3R)-3-Hydroxytetradecanoyl-[acyl-carrier protein]. (3R)-3-Hydroxytetradecanoyl-[acyl-carrier protein] + NADP+ <=> 3-Oxotetradecanoyl-[acp] + NADPH + H+ (R04566, EC 1.1.1.100). Catalysed by 3-oxoacyl-[acyl-carrier protein] reductase: HYI43_01860, HYI43_07570, fabG.
23. (3R)-3-Hydroxytetradecanoyl-[acyl-carrier protein] <=> trans-Tetradec-2-enoyl-[acp]. (3R)-3-Hydroxytetradecanoyl-[acyl-carrier protein] <=> trans-Tetradec-2-enoyl-[acp] + H2O (R04568, EC 4.2.1.59). Catalysed by 3-hydroxyacyl-[acyl-carrier-protein] dehydratase: fabZ.
24. trans-Tetradec-2-enoyl-[acp] <=> Tetradecanoyl-[acp]. Tetradecanoyl-[acp] + NAD+ <=> trans-Tetradec-2-enoyl-[acp] + NADH + H+ (R04966, EC 1.3.1.9). Catalysed by enoyl-[acyl-carrier protein] reductase I: fabI. Alternatively: Tetradecanoyl-[acp] + NADP+ <=> trans-Tetradec-2-enoyl-[acp] + NADPH + H+ (R04967, EC 1.3.1.10). Catalysed by enoyl-[acyl-carrier protein] reductase I: fabI.
25. Tetradecanoyl-[acp] + Malonyl-[acyl-carrier protein] <=> 3-Oxohexadecanoyl-[acp]. Tetradecanoyl-[acp] + Malonyl-[acyl-carrier protein] <=> 3-Oxohexadecanoyl-[acp] + CO2 + Acyl-carrier protein (R04968, EC 2.3.1.179). Catalysed by 3-oxoacyl-[acyl-carrier-protein] synthase II: fabF.
26. 3-Oxohexadecanoyl-[acp] <=> (3R)-3-Hydroxypalmitoyl-[acyl-carrier protein]. (3R)-3-Hydroxypalmitoyl-[acyl-carrier protein] + NADP+ <=> 3-Oxohexadecanoyl-[acp] + NADPH + H+ (R04543, EC 1.1.1.100). Catalysed by 3-oxoacyl-[acyl-carrier protein] reductase: HYI43_01860, HYI43_07570, fabG.
27. (3R)-3-Hydroxypalmitoyl-[acyl-carrier protein] <=> trans-Hexadec-2-enoyl-[acp]. (3R)-3-Hydroxypalmitoyl-[acyl-carrier protein] <=> trans-Hexadec-2-enoyl-[acp] + H2O (R04544, EC 4.2.1.59). Catalysed by 3-hydroxyacyl-[acyl-carrier-protein] dehydratase: fabZ.
28. trans-Hexadec-2-enoyl-[acp] <=> Hexadecanoyl-[acp]. Hexadecanoyl-[acp] + NAD+ <=> trans-Hexadec-2-enoyl-[acp] + NADH + H+ (R04969, EC 1.3.1.9). Catalysed by enoyl-[acyl-carrier protein] reductase I: fabI. Alternatively: Hexadecanoyl-[acp] + NADP+ <=> trans-Hexadec-2-enoyl-[acp] + NADPH + H+ (R04970, EC 1.3.1.10). Catalysed by enoyl-[acyl-carrier protein] reductase I: fabI.

Tetrahydrofolate biosynthesis, GTP => THF (module M00126, complete in this genome):
1. GTP <=> Formamidopyrimidine nucleoside triphosphate. GTP + H2O <=> Formamidopyrimidine nucleoside triphosphate (R00428, EC 3.5.4.16). Catalysed by GTP cyclohydrolase IB: HYI43_10910.
2. Formamidopyrimidine nucleoside triphosphate <=> 2,5-Diaminopyrimidine nucleoside triphosphate. Formamidopyrimidine nucleoside triphosphate + H2O <=> 2,5-Diaminopyrimidine nucleoside triphosphate + Formate (R05046, EC 3.5.4.16). Catalysed by GTP cyclohydrolase IB: HYI43_10910.
3. 2,5-Diaminopyrimidine nucleoside triphosphate <=> 2,5-Diamino-6-(5'-triphosphoryl-3',4'-trihydroxy-2'-oxopentyl)-amino-4-oxopyrimidine (R05048, EC 3.5.4.16). Catalysed by GTP cyclohydrolase IB: HYI43_10910.
4. 2,5-Diamino-6-(5'-triphosphoryl-3',4'-trihydroxy-2'-oxopentyl)-amino-4-oxopyrimidine <=> 7,8-Dihydroneopterin 3'-triphosphate. 7,8-Dihydroneopterin 3'-triphosphate + H2O <=> 2,5-Diamino-6-(5'-triphosphoryl-3',4'-trihydroxy-2'-oxopentyl)-amino-4-oxopyrimidine (R04639, EC 3.5.4.16). Catalysed by GTP cyclohydrolase IB: HYI43_10910.
5. 7,8-Dihydroneopterin 3'-triphosphate <=> Dihydroneopterin phosphate. Reaction R04638. No gene is listed for this step.
6. Dihydroneopterin phosphate <=> 7,8-Dihydroneopterin. Reaction R04621. No gene is listed for this step.
  Alternative to steps 5-6: 7,8-Dihydroneopterin 3'-triphosphate <=> 7,8-Dihydroneopterin. 7,8-Dihydroneopterin 3'-triphosphate + 3 H2O <=> 7,8-Dihydroneopterin + 3 Orthophosphate (R04620, EC 3.1.3.1). Catalysed by alkaline phosphatase: HYI43_01810.
7. 7,8-Dihydroneopterin <=> 6-(Hydroxymethyl)-7,8-dihydropterin. 7,8-Dihydroneopterin <=> Glycolaldehyde + 6-(Hydroxymethyl)-7,8-dihydropterin (R03504, EC 4.1.2.25). Catalysed by 7,8-dihydroneopterin aldolase/epimerase/oxygenase: folB (HYI43_11410).
8. 6-(Hydroxymethyl)-7,8-dihydropterin <=> 6-Hydroxymethyl-7,8-dihydropterin diphosphate. ATP + 6-(Hydroxymethyl)-7,8-dihydropterin <=> AMP + 6-Hydroxymethyl-7,8-dihydropterin diphosphate (R03503, EC 2.7.6.3). Catalysed by 2-amino-4-hydroxy-6-hydroxymethyldihydropteridine diphosphokinase: folK (HYI43_11405).
9. From the product of step 7: 6-(Hydroxymethyl)-7,8-dihydropterin <=> Dihydropteroate. 6-(Hydroxymethyl)-7,8-dihydropterin + 4-Aminobenzoate <=> Dihydropteroate + H2O (R03066, EC 2.5.1.15). Catalysed by dihydropteroate synthase: folP (HYI43_11415).
10. From the product of step 8: 6-Hydroxymethyl-7,8-dihydropterin diphosphate <=> Dihydropteroate. 6-Hydroxymethyl-7,8-dihydropterin diphosphate + 4-Aminobenzoate <=> Diphosphate + Dihydropteroate (R03067, EC 2.5.1.15). Catalysed by dihydropteroate synthase: folP.
11. Dihydropteroate <=> Dihydrofolate. ATP + Dihydropteroate + L-Glutamate <=> ADP + Orthophosphate + Dihydrofolate (R02237, EC 6.3.2.12, 6.3.2.17). Catalysed by dihydrofolate synthase / folylpolyglutamate synthase: HYI43_05855.
12. Dihydrofolate <=> Tetrahydrofolate. Tetrahydrofolate + NAD+ <=> Dihydrofolate + NADH + H+ (R00936, EC 1.5.1.3). Catalysed by dihydrofolate reductase: HYI43_06890. Alternatively: Tetrahydrofolate + NADP+ <=> Dihydrofolate + NADPH + H+ (R00939, EC 1.5.1.3). Catalysed by dihydrofolate reductase: HYI43_06890.

Pentose phosphate pathway (Pentose phosphate cycle) (module M00004, complete in this genome):
1. beta-D-Glucose 6-phosphate <=> D-Glucono-1,5-lactone 6-phosphate. beta-D-Glucose 6-phosphate + NADP+ <=> D-Glucono-1,5-lactone 6-phosphate + NADPH + H+ (R02736, EC 1.1.1.363, 1.1.1.49). Catalysed by glucose-6-phosphate 1-dehydrogenase: HYI43_06565. Alternatively: beta-D-Glucose 6-phosphate + NAD+ <=> D-Glucono-1,5-lactone 6-phosphate + NADH + H+ (R10907, EC 1.1.1.363). Catalysed by glucose-6-phosphate 1-dehydrogenase: HYI43_06565.
2. D-Glucono-1,5-lactone 6-phosphate <=> 6-Phospho-D-gluconate. D-Glucono-1,5-lactone 6-phosphate + H2O <=> 6-Phospho-D-gluconate (R02035, EC 3.1.1.31). Catalysed by 6-phosphogluconolactonase: HYI43_04860.
3. 6-Phospho-D-gluconate <=> D-Ribulose 5-phosphate. 6-Phospho-D-gluconate + NADP+ <=> D-Ribulose 5-phosphate + CO2 + NADPH + H+ (R01528, EC 1.1.1.44). Catalysed by 6-phosphogluconate dehydrogenase: gndA (HYI43_06545). Alternatively: 6-Phospho-D-gluconate + NAD+ <=> D-Ribulose 5-phosphate + CO2 + NADH + H+ (R10221, EC 1.1.1.343). Catalysed by 6-phosphogluconate dehydrogenase: gndA.
4. D-Ribulose 5-phosphate <=> D-Xylulose 5-phosphate (R01529, EC 5.1.3.1). Catalysed by ribulose-phosphate 3-epimerase: rpe (HYI43_07865).
5. From the product of step 3: D-Ribulose 5-phosphate <=> D-Ribose 5-phosphate. D-Ribose 5-phosphate <=> D-Ribulose 5-phosphate (R01056, EC 5.3.1.6). Catalysed by ribose 5-phosphate isomerase A: HYI43_03405.
6. D-Ribose 5-phosphate + D-Xylulose 5-phosphate <=> Sedoheptulose 7-phosphate + D-Glyceraldehyde 3-phosphate. Sedoheptulose 7-phosphate + D-Glyceraldehyde 3-phosphate <=> D-Ribose 5-phosphate + D-Xylulose 5-phosphate (R01641, EC 2.2.1.1). Catalysed by transketolase: tkt (HYI43_07275).
7. Sedoheptulose 7-phosphate + D-Glyceraldehyde 3-phosphate <=> D-Erythrose 4-phosphate + D-Fructose 6-phosphate (R08575, EC 2.2.1.2). Catalysed by transaldolase: HYI43_05285.
8. D-Erythrose 4-phosphate + D-Xylulose 5-phosphate <=> D-Fructose 6-phosphate + D-Glyceraldehyde 3-phosphate. D-Fructose 6-phosphate + D-Glyceraldehyde 3-phosphate <=> D-Erythrose 4-phosphate + D-Xylulose 5-phosphate (R01067, EC 2.2.1.1). Catalysed by transketolase: tkt.
9. D-Fructose 6-phosphate <=> alpha-D-Glucose 6-phosphate. alpha-D-Glucose 6-phosphate <=> D-Fructose 6-phosphate (R13199, EC 5.3.1.9). Catalysed by glucose-6-phosphate isomerase: HYI43_09305.
10. alpha-D-Glucose 6-phosphate <=> beta-D-Glucose 6-phosphate (R02739, EC 5.3.1.9). Catalysed by glucose-6-phosphate isomerase: HYI43_09305.

Valine/isoleucine biosynthesis, pyruvate => valine / 2-oxobutanoate => isoleucine (module M00019, complete in this genome):
1. Pyruvate <=> (S)-2-Acetolactate. (S)-2-Acetolactate + CO2 <=> 2 Pyruvate (R00226, EC 2.2.1.6). Catalysed by acetolactate synthase I/II/III large subunit: alsS (HYI43_02115), ilvB (HYI43_04670); acetolactate synthase I/III small subunit: HYI43_04665.
2. (S)-2-Acetolactate <=> 3-Hydroxy-3-methyl-2-oxobutanoic acid (R05071, EC 1.1.1.86). Catalysed by ketol-acid reductoisomerase: ilvC (HYI43_04660).
3. 3-Hydroxy-3-methyl-2-oxobutanoic acid => (R)-2,3-Dihydroxy-3-methylbutanoate. (R)-2,3-Dihydroxy-3-methylbutanoate + NADP+ <=> 3-Hydroxy-3-methyl-2-oxobutanoic acid + NADPH + H+ (R04440, EC 1.1.1.86). Catalysed by ketol-acid reductoisomerase: ilvC.
  Alternative to steps 2-3: (S)-2-Acetolactate => (R)-2,3-Dihydroxy-3-methylbutanoate. (R)-2,3-Dihydroxy-3-methylbutanoate + NADP+ <=> (S)-2-Acetolactate + NADPH + H+ (R04439, EC 1.1.1.86). Catalysed by ketol-acid reductoisomerase: ilvC.
4. (R)-2,3-Dihydroxy-3-methylbutanoate <=> 3-Methyl-2-oxobutanoic acid. (R)-2,3-Dihydroxy-3-methylbutanoate <=> 3-Methyl-2-oxobutanoic acid + H2O (R04441, EC 4.2.1.9). Catalysed by dihydroxy-acid dehydratase: ilvD (HYI43_04675).
5. 3-Methyl-2-oxobutanoic acid <=> L-Valine. L-Valine + 2-Oxoglutarate <=> 3-Methyl-2-oxobutanoic acid + L-Glutamate (R01214, EC 2.6.1.42). Catalysed by branched-chain amino acid aminotransferase: HYI43_10980.
6. New starting compound: 2-Oxobutanoate <=> (S)-2-Aceto-2-hydroxybutanoate. Pyruvate + 2-Oxobutanoate <=> (S)-2-Aceto-2-hydroxybutanoate + CO2 (R08648, EC 2.2.1.6). Catalysed by acetolactate synthase I/II/III large subunit: alsS, ilvB; acetolactate synthase I/III small subunit: HYI43_04665.
7. (S)-2-Aceto-2-hydroxybutanoate <=> (R)-3-Hydroxy-3-methyl-2-oxopentanoate (R05069, EC 1.1.1.86). Catalysed by ketol-acid reductoisomerase: ilvC.
8. (R)-3-Hydroxy-3-methyl-2-oxopentanoate => (R)-2,3-Dihydroxy-3-methylpentanoate. (R)-2,3-Dihydroxy-3-methylpentanoate + NADP+ <=> (R)-3-Hydroxy-3-methyl-2-oxopentanoate + NADPH + H+ (R05068, EC 1.1.1.86). Catalysed by ketol-acid reductoisomerase: ilvC.
9. (R)-2,3-Dihydroxy-3-methylpentanoate <=> (S)-3-Methyl-2-oxopentanoic acid. (R)-2,3-Dihydroxy-3-methylpentanoate <=> (S)-3-Methyl-2-oxopentanoic acid + H2O (R05070, EC 4.2.1.9). Catalysed by dihydroxy-acid dehydratase: ilvD.
10. (S)-3-Methyl-2-oxopentanoic acid <=> L-Isoleucine. L-Isoleucine + 2-Oxoglutarate <=> (S)-3-Methyl-2-oxopentanoic acid + L-Glutamate (R02199, EC 2.6.1.42). Catalysed by branched-chain amino acid aminotransferase: HYI43_10980.

De novo purine biosynthesis, PRPP + glutamine => IMP (module M00048, complete in this genome):
1. 5-Phospho-alpha-D-ribose 1-diphosphate + L-Glutamine <=> 5-Phosphoribosylamine. 5-Phosphoribosylamine + Diphosphate + L-Glutamate <=> L-Glutamine + 5-Phospho-alpha-D-ribose 1-diphosphate + H2O (R01072, EC 2.4.2.14). Catalysed by amidophosphoribosyltransferase: HYI43_08855.
2. 5-Phosphoribosylamine <=> 5'-Phosphoribosylglycinamide. ATP + 5-Phosphoribosylamine + Glycine <=> ADP + Orthophosphate + 5'-Phosphoribosylglycinamide (R04144, EC 6.3.4.13). Catalysed by phosphoribosylamine---glycine ligase: HYI43_08835.
3. 5'-Phosphoribosylglycinamide <=> 5'-Phosphoribosyl-N-formylglycinamide. 10-Formyltetrahydrofolate + 5'-Phosphoribosylglycinamide <=> Tetrahydrofolate + 5'-Phosphoribosyl-N-formylglycinamide (R04325, EC 2.1.2.2). Catalysed by phosphoribosylglycinamide formyltransferase 1: purN (HYI43_08845).
4. 5'-Phosphoribosyl-N-formylglycinamide <=> 2-(Formamido)-N1-(5'-phosphoribosyl)acetamidine. ATP + 5'-Phosphoribosyl-N-formylglycinamide + L-Glutamine + H2O <=> ADP + Orthophosphate + 2-(Formamido)-N1-(5'-phosphoribosyl)acetamidine + L-Glutamate (R04463, EC 6.3.5.3). Catalysed by phosphoribosylformylglycinamidine synthase subunit PurS: purS (HYI43_08870); phosphoribosylformylglycinamidine synthase subunit PurQ / glutaminase: purQ (HYI43_08865); phosphoribosylformylglycinamidine synthase subunit PurL: purL (HYI43_08860).
5. 2-(Formamido)-N1-(5'-phosphoribosyl)acetamidine <=> Aminoimidazole ribotide. ATP + 2-(Formamido)-N1-(5'-phosphoribosyl)acetamidine <=> ADP + Orthophosphate + Aminoimidazole ribotide (R04208, EC 6.3.3.1). Catalysed by phosphoribosylformylglycinamidine cyclo-ligase: HYI43_08850.
6. Aminoimidazole ribotide <=> 5-Carboxyamino-1-(5-phospho-D-ribosyl)imidazole. ATP + Aminoimidazole ribotide + HCO3- <=> ADP + Orthophosphate + 5-Carboxyamino-1-(5-phospho-D-ribosyl)imidazole (R07404, EC 6.3.4.18). Catalysed by 5-(carboxyamino)imidazole ribonucleotide synthase: purK (HYI43_08880).
7. 5-Carboxyamino-1-(5-phospho-D-ribosyl)imidazole <=> 1-(5-Phospho-D-ribosyl)-5-amino-4-imidazolecarboxylate (R07405, EC 5.4.99.18). Catalysed by 5-(carboxyamino)imidazole ribonucleotide mutase: purE (HYI43_08885).
8. 1-(5-Phospho-D-ribosyl)-5-amino-4-imidazolecarboxylate <=> 1-(5'-Phosphoribosyl)-5-amino-4-(N-succinocarboxamide)-imidazole. ATP + 1-(5-Phospho-D-ribosyl)-5-amino-4-imidazolecarboxylate + L-Aspartate <=> ADP + Orthophosphate + 1-(5'-Phosphoribosyl)-5-amino-4-(N-succinocarboxamide)-imidazole (R04591, EC 6.3.2.6). Catalysed by phosphoribosylaminoimidazole-succinocarboxamide synthase: HYI43_08875.
9. 1-(5'-Phosphoribosyl)-5-amino-4-(N-succinocarboxamide)-imidazole <=> 1-(5'-Phosphoribosyl)-5-amino-4-imidazolecarboxamide. 1-(5'-Phosphoribosyl)-5-amino-4-(N-succinocarboxamide)-imidazole <=> Fumarate + 1-(5'-Phosphoribosyl)-5-amino-4-imidazolecarboxamide (R04559, EC 4.3.2.2). Catalysed by adenylosuccinate lyase: purB (HYI43_04915).
10. 1-(5'-Phosphoribosyl)-5-amino-4-imidazolecarboxamide <=> 1-(5'-Phosphoribosyl)-5-formamido-4-imidazolecarboxamide. 10-Formyltetrahydrofolate + 1-(5'-Phosphoribosyl)-5-amino-4-imidazolecarboxamide <=> Tetrahydrofolate + 1-(5'-Phosphoribosyl)-5-formamido-4-imidazolecarboxamide (R04560, EC 2.1.2.3). Catalysed by phosphoribosylaminoimidazolecarboxamide formyltransferase / IMP cyclohydrolase: purH (HYI43_08840).
11. 1-(5'-Phosphoribosyl)-5-formamido-4-imidazolecarboxamide <=> IMP. IMP + H2O <=> 1-(5'-Phosphoribosyl)-5-formamido-4-imidazolecarboxamide (R01127, EC 3.5.4.10). Catalysed by phosphoribosylaminoimidazolecarboxamide formyltransferase / IMP cyclohydrolase: purH.

Glycolysis (Embden-Meyerhof pathway), glucose => pyruvate (module M00001, complete in this genome):
1. alpha-D-Glucose <=> alpha-D-Glucose 6-phosphate. ATP + alpha-D-Glucose <=> ADP + alpha-D-Glucose 6-phosphate (R01786, EC 2.7.1.2). Catalysed by glucokinase: HYI43_06370.
2. alpha-D-Glucose 6-phosphate <=> D-Fructose 6-phosphate. Reaction R13199 (HYI43_09305), as in step 9 of module M00004.
3. D-Fructose 6-phosphate <=> D-Fructose 1,6-bisphosphate. ATP + D-Fructose 6-phosphate <=> ADP + D-Fructose 1,6-bisphosphate (R00756, EC 2.7.1.11). Catalysed by 6-phosphofructokinase 1: pfkA (HYI43_05680).
4. D-Fructose 1,6-bisphosphate <=> Glycerone phosphate + D-Glyceraldehyde 3-phosphate (R01068, EC 4.1.2.13). Catalysed by fructose-bisphosphate aldolase, class I: HYI43_02075; fructose-bisphosphate aldolase, class II: HYI43_04325.
5. Glycerone phosphate <=> D-Glyceraldehyde 3-phosphate. D-Glyceraldehyde 3-phosphate <=> Glycerone phosphate (R01015, EC 5.3.1.1). Catalysed by triosephosphate isomerase (TIM): HYI43_09770.
6. D-Glyceraldehyde 3-phosphate <=> 3-Phospho-D-glyceroyl phosphate. D-Glyceraldehyde 3-phosphate + Orthophosphate + NAD+ <=> 3-Phospho-D-glyceroyl phosphate + NADH + H+ (R01061, EC 1.2.1.12, 1.2.1.59). Catalysed by glyceraldehyde 3-phosphate dehydrogenase (phosphorylating): gap (HYI43_09780); glyceraldehyde-3-phosphate dehydrogenase (NAD(P)+) (phosphorylating): gap (HYI43_05730). Alternatively: D-Glyceraldehyde 3-phosphate + Orthophosphate + NADP+ <=> 3-Phospho-D-glyceroyl phosphate + NADPH + H+ (R01063, EC 1.2.1.59). Catalysed by glyceraldehyde-3-phosphate dehydrogenase (NAD(P)+) (phosphorylating): gap.
7. 3-Phospho-D-glyceroyl phosphate <=> 3-Phospho-D-glycerate. ATP + 3-Phospho-D-glycerate <=> ADP + 3-Phospho-D-glyceroyl phosphate (R01512, EC 2.7.2.3). Catalysed by phosphoglycerate kinase: HYI43_09775.
8. 3-Phospho-D-glycerate <=> 2-Phospho-D-glycerate. 2-Phospho-D-glycerate <=> 3-Phospho-D-glycerate (R01518, EC 5.4.2.11, 5.4.2.12). Catalysed by 2,3-bisphosphoglycerate-dependent phosphoglycerate mutase: HYI43_02980, HYI43_11850; 2,3-bisphosphoglycerate-independent phosphoglycerate mutase: HYI43_09765.
9. 2-Phospho-D-glycerate <=> Phosphoenolpyruvate. 2-Phospho-D-glycerate <=> Phosphoenolpyruvate + H2O (R00658, EC 4.2.1.11). Catalysed by enolase 1/2/3: eno (HYI43_09760).
10. Phosphoenolpyruvate <=> Pyruvate. ATP + Pyruvate <=> ADP + Phosphoenolpyruvate (R00200, EC 2.7.1.40). Catalysed by pyruvate kinase: pyk (HYI43_05685).

Methionine biosynthesis, aspartate => homoserine => methionine (module M00017, complete in this genome):
1. L-Aspartate <=> 4-Phospho-L-aspartate. ATP + L-Aspartate <=> ADP + 4-Phospho-L-aspartate (R00480, EC 2.7.2.4). Catalysed by aspartate kinase: HYI43_07050, HYI43_07350.
2. 4-Phospho-L-aspartate <=> L-Aspartate 4-semialdehyde. L-Aspartate 4-semialdehyde + Orthophosphate + NADP+ <=> 4-Phospho-L-aspartate + NADPH + H+ (R02291, EC 1.2.1.11). Catalysed by aspartate-semialdehyde dehydrogenase: HYI43_07045.
3. L-Aspartate 4-semialdehyde <=> L-Homoserine. L-Homoserine + NAD+ <=> L-Aspartate 4-semialdehyde + NADH + H+ (R01773, EC 1.1.1.3). Catalysed by homoserine dehydrogenase: HYI43_07345. Alternatively: L-Homoserine + NADP+ <=> L-Aspartate 4-semialdehyde + NADPH + H+ (R01775, EC 1.1.1.3). Catalysed by homoserine dehydrogenase: HYI43_07345.
4. L-Homoserine <=> O-Succinyl-L-homoserine. Succinyl-CoA + L-Homoserine <=> CoA + O-Succinyl-L-homoserine (R01777, EC 2.3.1.46). Catalysed by homoserine O-acetyltransferase/O-succinyltransferase: HYI43_00055.
5. O-Succinyl-L-homoserine <=> L-Cystathionine. O-Succinyl-L-homoserine + L-Cysteine <=> L-Cystathionine + Succinate (R03260, EC 2.5.1.48). Catalysed by cystathionine gamma-synthase: HYI43_11930.
6. From the product of step 3: L-Homoserine <=> O-Phospho-L-homoserine. ATP + L-Homoserine <=> ADP + O-Phospho-L-homoserine (R01771, EC 2.7.1.39). Catalysed by homoserine kinase: HYI43_07335.
7. O-Phospho-L-homoserine <=> L-Cystathionine. Reaction R13363. No gene is listed for this step.
8. L-Cystathionine <=> L-Homocysteine. L-Cystathionine + H2O <=> L-Homocysteine + Ammonia + Pyruvate (R01286, EC 4.4.1.13). Catalysed by cysteine-S-conjugate beta-lyase: HYI43_11935; cysteine-S-conjugate beta-lyase: HYI43_00830.
9. L-Homocysteine <=> L-Methionine. 5-Methyltetrahydrofolate + L-Homocysteine <=> Tetrahydrofolate + L-Methionine (R00946, EC 2.1.1.13). Catalysed by methionine synthase / methylenetetrahydrofolate reductase (NADH): HYI43_11940. Alternatively: 5-Methyltetrahydropteroyltri-L-glutamate + L-Homocysteine <=> Tetrahydropteroyltri-L-glutamate + L-Methionine (R04405, EC 2.1.1.14). Catalysed by 5-methyltetrahydropteroyltriglutamate--homocysteine methyltransferase: metE (HYI43_11945).

Riboflavin biosynthesis, plants and bacteria, GTP => riboflavin/FMN/FAD (module M00125, complete in this genome):
1. GTP <=> 2,5-Diamino-6-(5-phospho-D-ribosylamino)pyrimidin-4(3H)-one. GTP + 4 H2O <=> Formate + 2,5-Diamino-6-(5-phospho-D-ribosylamino)pyrimidin-4(3H)-one + 2 Orthophosphate (R00425, EC 3.5.4.25). Catalysed by 3,4-dihydroxy 2-butanone 4-phosphate synthase / GTP cyclohydrolase II: ribB (HYI43_05330).
2. 2,5-Diamino-6-(5-phospho-D-ribosylamino)pyrimidin-4(3H)-one <=> 5-Amino-6-(5'-phosphoribosylamino)uracil. 2,5-Diamino-6-(5-phospho-D-ribosylamino)pyrimidin-4(3H)-one + H2O <=> 5-Amino-6-(5'-phosphoribosylamino)uracil + Ammonia (R03459, EC 3.5.4.26). Catalysed by diaminohydroxyphosphoribosylaminopyrimidine deaminase / 5-amino-6-(5-phosphoribosylamino)uracil reductase: ribD (HYI43_05320).
3. 5-Amino-6-(5'-phosphoribosylamino)uracil <=> 5-Amino-6-(5'-phospho-D-ribitylamino)uracil. 5-Amino-6-(5'-phospho-D-ribitylamino)uracil + NADP+ <=> 5-Amino-6-(5'-phosphoribosylamino)uracil + NADPH + H+ (R03458, EC 1.1.1.193). Catalysed by diaminohydroxyphosphoribosylaminopyrimidine deaminase / 5-amino-6-(5-phosphoribosylamino)uracil reductase: ribD.
4. 5-Amino-6-(5'-phospho-D-ribitylamino)uracil <=> 5-Amino-6-(1-D-ribitylamino)uracil. 5-Amino-6-(5'-phospho-D-ribitylamino)uracil + H2O <=> 5-Amino-6-(1-D-ribitylamino)uracil + Orthophosphate (R07280, EC 3.1.3.104). Catalysed by 5-amino-6-(5-phospho-D-ribitylamino)uracil phosphatase: HYI43_09260.
5. New starting compound: D-Ribulose 5-phosphate <=> L-3,4-Dihydroxybutan-2-one 4-phosphate. D-Ribulose 5-phosphate <=> L-3,4-Dihydroxybutan-2-one 4-phosphate + Formate (R07281, EC 4.1.99.12). Catalysed by 3,4-dihydroxy 2-butanone 4-phosphate synthase / GTP cyclohydrolase II: ribB.
6. 5-Amino-6-(1-D-ribitylamino)uracil + L-3,4-Dihydroxybutan-2-one 4-phosphate <=> 6,7-Dimethyl-8-(D-ribityl)lumazine. 5-Amino-6-(1-D-ribitylamino)uracil + L-3,4-Dihydroxybutan-2-one 4-phosphate <=> 6,7-Dimethyl-8-(D-ribityl)lumazine + 2 H2O + Orthophosphate (R04457, EC 2.5.1.78). Catalysed by 6,7-dimethyl-8-ribityllumazine synthase: HYI43_05335.
7. 6,7-Dimethyl-8-(D-ribityl)lumazine <=> Riboflavin. 2 6,7-Dimethyl-8-(D-ribityl)lumazine <=> Riboflavin + 5-Amino-6-(1-D-ribitylamino)uracil (R00066, EC 2.5.1.9). Catalysed by riboflavin synthase: HYI43_05325.
8. Riboflavin <=> FMN. ATP + Riboflavin <=> ADP + FMN (R00549, EC 2.7.1.26). Catalysed by riboflavin kinase / FMN adenylyltransferase: ribF (HYI43_07610).
9. FMN <=> FAD. ATP + FMN <=> Diphosphate + FAD (R00161, EC 2.7.7.2). Catalysed by riboflavin kinase / FMN adenylyltransferase: ribF.

Gluconeogenesis, oxaloacetate => fructose-6P (module M00003, complete in this genome):
1. Oxaloacetate <=> Phosphoenolpyruvate. ATP + Oxaloacetate <=> ADP + Phosphoenolpyruvate + CO2 (R00341, EC 4.1.1.49). Catalysed by phosphoenolpyruvate carboxykinase (ATP): pckA (HYI43_05250).
2. Phosphoenolpyruvate <=> 2-Phospho-D-glycerate. Reaction R00658 (eno), as in step 9 of module M00001.
3. 2-Phospho-D-glycerate <=> 3-Phospho-D-glycerate. Reaction R01518 (HYI43_02980, HYI43_11850, HYI43_09765), as in step 8 of module M00001.
4. 3-Phospho-D-glycerate <=> 3-Phospho-D-glyceroyl phosphate. Reaction R01512 (HYI43_09775), as in step 7 of module M00001.
5. 3-Phospho-D-glyceroyl phosphate <=> D-Glyceraldehyde 3-phosphate. Reaction R01061 (gap), as in step 6 of module M00001. Alternatively: Reaction R01063 (gap), as in step 6 of module M00001.
6. D-Glyceraldehyde 3-phosphate <=> Glycerone phosphate. Reaction R01015 (HYI43_09770), as in step 5 of module M00001.
7. Glycerone phosphate + D-Glyceraldehyde 3-phosphate <=> D-Fructose 1,6-bisphosphate. Reaction R01068 (HYI43_02075, HYI43_04325), as in step 4 of module M00001.
